acaldus (SophiaSantos/DesignOptimizationMicrobialCommunities): fatty acid elongation -- saturated
Organism: an organism or community that the file does not name
3 reactions.
The model file names no subsystems; reactions are grouped by the subsystem or pathway that their identifiers have in BiGG, VMH, KEGG or MetaCyc, so a group may be only a fragment of its pathway.

1. NADPH + H+ + Acetoacetyl-[acp] => NADP+ + (3R)-3-Hydroxyacyl-[acyl-carrier protein] (R02767a__cytop)
   NADPH + Acetoacetyl-[acp] + H+ -> NADP+ + (3R)-3-Hydroxyacyl-[acyl-carrier protein]  (cytoplasmic)

2. (3R)-3-Hydroxyacyl-[acyl-carrier protein] => trans-2,3-Dehydroacyl-[acyl-carrier protein] + H2O (R10208__cytop)
   (3R)-3-Hydroxyacyl-[acyl-carrier protein] -> trans-2,3-Dehydroacyl-[acyl-carrier protein] + H2O  (cytoplasmic)

3. 3-Oxoacyl-[acyl-carrier protein] + NADPH + H+ => (3R)-3-Hydroxyacyl-[acyl-carrier protein] + NADP+ (R02767__cytop)
   NADPH + 3-Oxoacyl-[acyl-carrier protein] + H+ -> NADP+ + (3R)-3-Hydroxyacyl-[acyl-carrier protein]  (cytoplasmic)